Reactions with no subsystem in Clostridioides difficile BJ08
Subsystem of 1224745.3 (emmamglass/PATHGENN), a genome-scale metabolic model of Clostridioides difficile BJ08. It holds 88 reactions and 181 genes.
Gene identifiers with a prefix, such as cdf:CD630_15660, appear to be sequence matches in KEGG and can belong to other species.

reaction | equation | compartment | EC | gene rule | PMID
(S)-2-Aceto-2-hydroxybutanoate pyruvate-lyase (carboxylating) | 2-Oxobutyrate + 2-Hydroxyethyl-ThPP <-> 2-Aceto-2-hydroxybutanoate + TPP | cytosol | 2.2.1.6 | cdf:CD630_15660 | -
(S)-2-Acetolactate pyruvate-lyase (carboxylating) | 2-Hydroxyethyl-ThPP + Pyruvate <-> TPP + (2S)-2-hydroxy-2-methyl-3-oxobutanoate | cytosol | 2.2.1.6 | cdf:CD630_15660 | -
2-Acetolactate pyruvate-lyase (carboxylating) | Pyruvate + 2-Hydroxyethyl-ThPP <-> TPP + ALCTT | cytosol | 2.2.1.6 | cdf:CD630_15660 | -
N-Acetylmuramoyl-Ala amidohydrolase | N-Acetylmuramoyl-Ala + H2O <-> N-Acetyl-D-muramoate + L-Alanine | cytosol | 3.5.1.28 | cno:NT01CX_2157 or ctyk:CTK_C04630 or pek:FFJ24_018405 or micg:GJV80_20440 or bacy:QF06_16205 or cpo:COPRO5265_1143 or ddr:Deide_2p01850 or dtn:DTL3_1149 or pdc:CDIF630_03047 or cdc:CD196_0734 or meku:HUW50_01510 or pdc:CDIF630_03024 or aqt:FN924_06715 or ctyk:CTK_C04620 or cbol:CGC65_22710 or cdrk:B9W14_18950 or cdf:CD630_18980 or carg:RSJ17_10895 or eat:EAT1b_2208 or csq:CSCA_5254 or cdf:CD630_35630 or cdc:CD196_2625 or cbk:CLL_A3205 or aur:HMPREF9243_1865 or phx:KGNDJEFE_00736 or bacq:DOE78_23035 or cdc:CD196_1488 or pdc:CDIF630_02416 or roc:HF520_02550 | -
Protein biosynthesis | 0.5 L-Leucine + 0.5 L-Valine + 0.5 L-Alanine + 0.25 L-Arginine + 0.5 L-Asparagine + 0.5 L-Aspartate + 0.05 L-Cysteine + 0.25 L-Glutamine + 0.5 L-Glutamate + 0.5 Glycine + 0.05 L-Histidine + 0.5 L-Isoleucine + 0.5 L-Lysine + 0.25 L-Methionine + 0.5 L-Phenylalanine + 0.25 L-Proline + 0.5 L-Serine + 0.5 L-Threonine + 0.05 L-Tryptophan + 0.25 L-Tyrosine + H2O + 20 ATP -> Protein biosynthesis + 20 ADP + 20 Phosphate | cytosol | - | - | -
Biomass Reaction | 0.4 Protein biosynthesis + 0.15 RNA transcription + 0.05 DNA replication + 0.05 Lipid + 0.2 Cofactor Pool + 20 H2O + 20 ATP -> Biomass + 20 ADP + 20 Phosphate | cytosol | - | - | -
Pled | 2 GTP <-> cdiGMP + 2 PPi + 2 H+ | cytosol | 2.7.7.65 | mmaz:MmTuc01_3093 or ddf:DEFDS_0740 or cdrk:B9W14_01885 or hebr:AEBR_0662 or amyt:AMYT_2173 or mbu:Mbur_1899 or aell:AELL_1564 or pseg:D3H65_14115 or gtl:EP073_00665 or aar:Acear_0873 or minf:MESINF_0020 or cthd:CDO33_10005 or wen:wHa_01880 or mfz:AOB57_012800 or emt:CPZ25_011810 or ahs:AHALO_0538 or siv:SSIL_1915 or csq:CSCA_1944 or kst:KSMBR1_1896 or brn:D1F64_13535 or mgm:Mmc1_2943 or mbu:Mbur_2108 or pht:BLM14_10260 or nap:C3L23_05350 or mpli:E1742_00420 or pdc:CDIF630_00650 or ome:OLMES_3581 or gba:J421_2715 or apai:APAC_1791 or mpz:Marpi_0688 or jal:BZG29_19220 or mpy:Mpsy_3013 or mls:MSLAZ_1145 or acp:A2cp1_2397 or nap:C3L23_00405 or cpaf:C6V80_04745 or sul:SYO3AOP1_1477 or clj:CLJU_c28290 or tjr:TherJR_1765 or gpa:GPA_18190 or mev:Metev_1159 or gph:GEMMAAP_03145 or afl:Aflv_1936 or mzi:HWN40_06070 or orm:HTY61_05640 | -
Phosphodiesterase (Misleading) | H2O + cdiGMP <-> 5'-Phosphoguanylyl(3'->5')guanosine + H+ | cytosol | 3.1.4.52 | vcx:VAA049_1151 or pzu:PHZ_c0552 or ksc:CD178_02739 or enr:H650_10540 or enf:AKI40_0896 or kna:B0W47_00965 or cko:CKO_00437 or gxy:GLX_04210 | -
Sterol Nadph Oxygen Oxidoreductase 14 Methyl Cleaving | 3 O2 + 2 Obtusifoliol + 2 NADPH -> 2 Formate + 2 delta8,14 -Sterol + 2 H2O + 2 NADP + 4 H+ | cytosol | - | mmob:F6R98_20975 | -
Lanosterol Nadph Oxygen Oxidoreductase 14 Methyl Cleaving | 2 Lanosterol + 2 NADPH + 3 O2 -> 2 4,4-Dimethyl-5alpha-cholesta-8,14,24-trien-3beta-ol + 2 H2O + 2 NADP + 2 Formate + 4 H+ | cytosol | - | mmob:F6R98_20975 | -
[enzyme]-S-sulfanylcysteine:tRNA-uridine sulfurtransferase(ATP-hydrolysing) | tRNA uridine + C15812 + ATP <-> tRNA containing s2U + C15811 + PPi + AMP | cytosol | 2.8.1.4 | pdc:CDIF630_01434 or rxy:Rxyl_1354 | -
Purine-Nucleoside:Phosphate Ribosyltransferase | Purine + Ribose 1-phosphate -> Nebularine + Phosphate | cytosol | 2.4.2.1 | cdc:CD196_1084 or ols:Olsu_1422 | -
dTDPglucose 4-epimerase | dTDPglucose <-> dTDP-galactose | cytosol | 5.1.3.2 | cdc:CD196_2555 | -
(FeFe)-hydrogenase | 2 Reducedferredoxin + 2 H+ <-> 2 Oxidizedferredoxin + H2 | cytosol | 1.12.7.2, 1.12.99.- | ctc:CTC_02417 or pca:Pcar_2502 or slp:Slip_1534 | -
2-oxoglutarate synthase | Succinyl-CoA + CO2 + H+ + Reducedferredoxin <-> CoA + 2-Oxoglutarate + Oxidizedferredoxin | cytosol | 1.2.7.3 | pdc:CDIF630_02672 or cdf:CD630_01160 or pdc:CDIF630_02431 or pdc:CDIF630_02669 or cdf:CD630_01150 or pfu:PF1771 or cdf:CD630_01180 or cdf:CD630_21970 or cdf:CD630_01170 or pdc:CDIF630_02671 or cdf:CD630_21991 or pdc:CDIF630_02670 or cdf:CD630_21980 | -
Diphthine:ammonia ligase (ADP-forming) | Diphthine + ATP + NH3 <-> Diphthamide + ADP + Phosphate + H+ | cytosol | 6.3.1.14, 6.3.2.22 | pdc:CDIF630_01578 | -
precorrin-6Y C5,15-methyltransferase (decarboxylating) | Cobalt-precorrin 6B + 2 S-Adenosyl-L-methionine <-> Cobalt-precorrin 8 + CO2 + 2 S-Adenosyl-homocysteine + H+ | cytosol | 2.1.1.132 | cdf:CD630_34280 or cdc:CD196_3203 or mfs:MFS40622_0928 | -
6-Phospho-Beta-D-Glucosyl-(1->4)-D-Glucose 6-Phosphoglucohydrolase | cellobiose 6-phoshate + H2O <-> beta-D-Glucose + beta-D-Glucose 6-phosphate | cytosol | 3.2.1.86 | cdf:CD630_31360 or cdf:CD630_31150 or cdc:CD196_2731 or cdc:CD196_2927 or cdf:CD630_30950 or cdf:CD630_08180 or cdf:CD630_31240 or cdc:CD196_0374 or pdc:CDIF630_03362 | -
Se-Adenosylselenohomocysteine hydrolase | Se-Adenosylselenohomocysteine + H2O <-> Selenohomocysteine + Adenosine | cytosol | 3.3.1.1 | prg:RB151_009590 | -
(5-L-Glutamyl)-Peptide:Se-Methylselenocysteine 5-Glutamyltransferase | Se-Methylselenocysteine + (5-L-Glutamyl)-peptide <-> 5-L-Glutamyl-Se-methylselenocysteine + Peptide | cytosol | 2.3.2.2 | cdf:CD630_15340 or hpaz:K756_11830 | -
gamma-glutamyltranspeptidase family protein | Leukotriene C4 + H2O <-> LTD4 + 2-Aminoglutaric acid | cytosol | 2.3.2.2 | cdf:CD630_15340 or hpaz:K756_11830 | -
Gamma Glutamyl Beta Aminopropiononitrile Amidohydrolase | 2-Aminoglutaric acid + H+ + L-3-Cyanoalanine -> gamma-Glutamyl-3-aminopropiononitrile + H2O + CO2 | cytosol | - | cdf:CD630_15340 or hpaz:K756_11830 | -
Fructokinase | ATP + D-Fructose <-> ADP + H+ + D-fructose-6-phosphate | cytosol | 2.7.1.1, 2.7.1.4 | cdc:CD196_1726 | -
2-Propyn-1-al:NAD+ oxidoreductase | 2-Propyn-1-al + H2O + NAD <-> Propynoate + NADH + 2 H+ | cytosol | 1.2.1.3 | cdc:CD196_2070 | -
3'(2'),5'-BISPHOSPHATE-NUCLEOTIDASE-RXN | Adenosine 3-5-bisphosphate + H2O -> Phosphate + AMP | cytosol | 3.1.3.7 | txy:Thexy_1257 or dal:Dalk_2742 or cdc:CD196_1175 or kst:KSMBR1_2007 or oho:Oweho_1258 | -
Histidinol dehydrogenase | H2O + 2 NAD + L-Histidinol <-> 2 NADH + 3 H+ + L-Histidine | cytosol | 1.1.1.23 | cdf:CD630_15820 | -
ATP:adenylylsulfate 3'-phosphotransferase | Adenylylselenate + ATP <-> 3'-Phosphoadenylylselenate + ADP + H+ | cytosol | 2.7.1.25 | siw:GH266_22410 or rpd:RPD_1153 or dvn:HQ394_03370 or cace:CACET_c13400 | -
Citrate Oxaloacetate-Lyase (Forming Acetate From The Pro-S Carboxymethyl Group Of Citrate) | Citrate <-> Acetate + Oxaloacetate | cytosol | 4.1.3.6 | rhb:NY08_5174 | -
O3-Acetyl-L-serine acetate-lyase (adding hydrogen sulfide) | O-Acetyl-L-serine + H2S2O3 + trdrd <-> Acetate + H+ + Sulfite + L-Cysteine + trdox | cytosol | 2.5.1.47, 2.5.1.49 | cdf:CD630_16650 or cdf:CD630_15940 or cdf:CD630_18250 or pfla:Pflav_073950 | -
Hydrogen Sulfide Nadp Oxidoreductase | 3 H2O + NADP + H2S <-> NADPH + 5 H+ + Sulfite | cytosol | - | cdf:CD630_22320 or tsh:Tsac_1655 or cdf:CD630_22330 or cdf:CD630_22310 | -
thiazole phosphate synthesis (ribose 5-phosphate), yeast-specifc | Glycine + H+ + L-Cysteine + ribose-5-phosphate + O-Acetyl-L-homoserine -> 3 H2O + CO2 + NH3 + Pyruvate + Acetate + GABA + 4-Methyl-5--2-phosphoethyl-thiazole | cytosol | - | - | -
Lumped reaction for synthesis of pime | 2 H2O + Pyruvate + Oxaloacetate + H+ -> Pimelate + 3 O2 | cytosol | - | - | -
Monocarboxylic acid amide amidohydrolase | Monocarboxylic acid amide + H2O <-> NH3 + Carboxylic acid | cytosol | 3.5.1.4 | fbt:D770_25305 or lagg:B0E33_10030 or vei:Veis_0353 | -
NADH:(quinone-acceptor) oxidoreductase | Vitamin K + NADH + H+ <-> Reduced Vitamin K + NAD | cytosol | 1.6.5.2 | bbp:BBPR_1114 or dto:TOL2_C35980 or mhi:Mhar_2273 or dat:HRM2_16600 or cdc:CD196_1330 or rpj:N234_36945 or dwd:DSCW_49790 or cdf:CD630_08100 | -
Dihydrolipoamide Dehydrogenase | Dihydrolipoamide + NAD <-> NADH + H+ + Lipoamide | cytosol | 1.8.1.4 | cdf:CD630_07230 | -
3-Methyl-2-Oxobutanoate:Lipoamide Oxidoreductase(Decarboxylating And Acceptor-2-Methylpropanoylating) | 3-Methyl-2-oxobutanoate + Lipoamide + H+ -> S-(2-Methylpropionyl)-dihydrolipoamide + CO2 | cytosol | 1.2.4.4 | vbs:EGM51_15505 | -
2-oxoisovalerate dehydrogenase, putative / 3-methyl-2-oxobutanoate dehydrogenase, putative / branched-chain alpha-keto acid dehydrogenase E1 alpha subunit, putative | 2-Oxo-3-methylvalerate + H+ + Lipoamide <-> S-(2-Methylbutanoyl)-dihydrolipoamide + CO2 | cytosol | 1.2.4.4 | vbs:EGM51_15505 | -
Cyanoglycoside glucohydrolase | Cyanoglycoside + H2O <-> Cyanohydrin + D-Glucose | cytosol | 3.2.1.21 | now:GBF35_11770 or noa:BKM31_32915 | -
B-Galactosidase | Galactose + D-Glucose -> LACT + H2O | cytosol | 3.2.1.108, 3.2.1.23 | mbas:ALGA_0699 | -
rxn03282 | 5beta-Cholestane-3alpha,7alpha,26-triol + NAD <-> NADH + H+ + 3alpha,7alpha-Dihydroxy-5beta-cholestan-26-al | cytosol | 1.1.1.1 | toc:Toce_0214 | -
3alpha,7alpha-Dihydroxy-5beta-cholestan-26-al:NAD+ oxidoreductase | 3alpha,7alpha-Dihydroxy-5beta-cholestan-26-al + H2O + NAD <-> 3alpha,7alpha-Dihydroxy-5beta-cholestanate + NADH + 2 H+ | cytosol | 1.2.1.3 | cdc:CD196_2070 | -
Nicotinate Nucleotide Pyrophosphate Phosphoribosyltransferase Carboxylating | 3 Quinolinate + H+ + 5 PRPP -> 6 PPi + 13 CO + 3 Nicotinate ribonucleotide | cytosol | - | pdc:CDIF630_02610 | -
acetyl-CoA:corrinoid protein O-acetyltransferase | Acetyl-CoA + 2 H+ + Corrinoid <-> CoA + CO + Methylcorrinoid | cytosol | 2.3.1.169 | cdf:CD630_07280 | -
tRNA-guanine:queuine tRNA-ribosyltransferase | Base Q + tRNA guanine <-> tRNA queuine + Guanine | cytosol | 2.4.2.29 | cdf:CD630_28020 or psf:PSE_3210 | -
CTP:tRNA cytidylyltransferase | tRNA with a 3' cytidine + CTP <-> tRNA with a 3' CC + PPi + H+ | cytosol | 2.7.7.72 | cdc:CD196_2312 or carg:RSJ17_11065 or taci:TDSAC_1224 | -
ATP:tRNA adenylyltransferase | tRNA with a 3' CC + ATP <-> tRNA with a 3' CCA end + PPi + H+ | cytosol | 2.7.7.72 | cdc:CD196_2312 or carg:RSJ17_11065 or taci:TDSAC_1224 | -
Cytochrome C Oxidase | 4 Cytochrome c2+ + O2 + 4 H+ <-> 4 Cytochrome c3+ + 2 H2O | cytosol | 1.7.2.1, 1.9.3.1 | hhy:Halhy_4875 | -
Glycodeoxycholate amidohydrolase | Glycodeoxycholate + H2O <-> Deoxycholate + Glycine | cytosol | 3.5.1.24 | micb:MicB006_2476 | -
Taurodeoxycholate amidohydrolase | Taurodeoxycholate + H2O <-> Taurine + Deoxycholate | cytosol | 3.5.1.24 | micb:MicB006_2476 | -
ATP:N-acetyl-D-glucosamine 1-phosphotransferase | N-Acetyl-beta-D-glucosamine + ATP <-> 2-acetamido-2-deoxy-1-O-phosphonato-alpha-D-glucopyranose + ADP + H+ | cytosol | 2.7.1.162 | mro:MROS_1678 or rtr:RTCIAT899_CH00165 | -
UDP-N-acetyl-D-glucosamine:protein-O-beta-N-acetyl-D-glucosaminyl transferase | [Protein]-L-serine + UDP-N-acetylglucosamine <-> [Protein]-3-O-(N-acetyl-D-glucosaminyl)-L-serine + UDP | cytosol | 2.4.1.255 | aba:Acid345_4728 | -
UDP-glucose:ditrans,octacis-undecaprenyl-phosphate glucose phosphotransferase | (2Z,6Z,10Z,14Z,18Z,22Z,26Z,30Z,34E,38E)-3,7,11,15,19,23,27,31,35,39,43-undecamethyltetratetraconta-2,6,10,14,18,22,26,30,34,38,42-undecaen-1-yl phosphate + UDP-glucose <-> alpha-D-Glucopyranosyl-diphospho-ditrans,octacis-undecaprenol + UMP | cytosol | 2.7.8.31 | pbor:BSF38_00473 | -
4-(phosphonooxy)threonine:NAD oxidoreductase | NAD + 4-(Phosphonooxy)-threonine -> NADH + CO2 + 3-Amino-2-oxopropyl phosphate | cytosol | 1.1.1.262 | rhj:HZY79_12550 | -
glutathione-disulfide reductase | NADH + H+ + Oxidized glutathione <-> NAD + 2 GSH | cytosol | 1.8.1.7 | llm:llmg_2331 | -
Udp Glucose Nad 6 Oxidoreductase | H2O + NAD + UDP-glucose -> UDPglucuronate + NADH + 4 H+ | cytosol | - | cdf:CD630_27710 | -
Aconitate Hydratase, Glyoxysome | Citrate <-> Isocitrate | cytosol | 4.2.1.3 | cdf:CD630_08330 | -
Atp:L-Selenomethione S-Adenosyltransferase | H2O + ATP + Selenomethionine <-> Se-Adenosylselenomethionine + Phosphate + PPi + H+ | cytosol | 2.5.1.6 | cdf:CD630_01300 | -
Methanol Hydrogen Peroxide Oxidoreductase | Methanol + H2O2 -> 2 H2O + Formaldehyde | cytosol | 1.11.1.21, 1.11.1.6, 1.11.1.7 | rsa:RSal33209_0845 | -
Glycerol-3-Phosphate: Acyl-Coa Acyltransferase (16:0) | H+ + Glycerol-3-phosphate + Palmitoyl-CoA -> 1-hexadecanoyl-sn-glycerol 3-phosphate + CoA | cytosol | 2.3.1.15 | - | -
palmitoyl-1-acylglycerol-3-phosphate O-acyltransferase | Palmitoyl-CoA + 1-hexadecanoyl-sn-glycerol 3-phosphate -> CoA + 1,2-dihexadecanoyl-sn-glycerol 3-phosphate | cytosol | 2.3.1.51 | - | -
CDP-diacylglycerol synthetase (n-C16:0) | 1,2-dihexadecanoyl-sn-glycerol 3-phosphate + CTP -> PPi + H+ + CDP-1,2-dihexadecanoylglycerol | cytosol | 2.7.7.41 | - | -
Phosphatidylglycerol synthase (n-C16:0) | CDP-1,2-dihexadecanoylglycerol + Glycerol-3-phosphate -> Phosphatidylglycerophosphate dihexadecanoyl + CMP | cytosol | 2.7.8.5 | - | -
Lipid composition | 0.005 Phosphatidylglycerol dioctadecanoyl + 0.005 Diglucosyl-1,2 dipalmitoylglycerol + 0.005 Diglucosyl-1,2 dimyristoylglycerol + 0.005 Phosphatidylglycerophosphate ditetradecanoyl + 0.005 Phosphatidylglycerophosphate dihexadecanoyl + 0.005 Monoglucosyl-1,2 dipalmitoylglycerol + 0.005 Monoglucosyl-1,2 dimyristoylglycerol -> Lipid | cytosol | - | - | -
Phosphatidate phosphatase (n-C16:0) | H2O + 1,2-dihexadecanoyl-sn-glycerol 3-phosphate -> Phosphate + H+ + 1,2-Diacyl-sn-glycerol dihexadecanoyl | cytosol | 3.1.3.4 | - | -
palmitoyl-UDP-glucosyltransferase (monoglucosyl) | 1,2-Diacyl-sn-glycerol dihexadecanoyl + UDP-glucose -> Monoglucosyl-1,2 dipalmitoylglycerol + UDP | cytosol | - | - | -
palmitoyl-UDP-glucosyltransferase (diglucosyl) | UDP-glucose + Monoglucosyl-1,2 dipalmitoylglycerol -> UDP + Diglucosyl-1,2 dipalmitoylglycerol | cytosol | - | - | -
RNA transcription | 0.5 CTP + 0.5 UTP + 2 ATP + 0.5 GTP + H2O -> RNA transcription + 2 ADP + 2 Phosphate + PPi | cytosol | - | - | -
TMDSf | 5-10-Methylenetetrahydrofolate + dUMP + FMNH2 -> FMN + Tetrahydrofolate + dTMP | cytosol | 2.1.1.45 | - | -
4-amino-2-methyl-5-phosphomethylpyrimidine synthetase | H2O + AIR -> 2 Formate + 4 H+ + 4-Amino-5-phosphomethyl-2-methylpyrimidine | cytosol | - | - | -
glycerol-3-phosphate acyltransferase (C14:0) | Glycerol-3-phosphate + Myristoyl-ACP -> ACP + 1-tetradecanoyl-sn-glycerol 3-phosphate | cytosol | 2.3.1.15 | - | -
1-tetradecanoyl-sn-glycerol 3-phosphate O-acyltransferase (n-C14:0) | 1-tetradecanoyl-sn-glycerol 3-phosphate + H+ + Myristoyl-ACP -> 1,2-ditetradecanoyl-sn-glycerol 3-phosphate + ACP | cytosol | 2.3.1.51 | - | -
CDP-diacylglycerol synthetase (n-C14:0) | 1,2-ditetradecanoyl-sn-glycerol 3-phosphate + CTP -> PPi + H+ + CDP-1,2-ditetradecanoylglycerol | cytosol | 2.7.7.41 | - | -
Phosphatidylglycerol synthase (n-C14:0) | CDP-1,2-ditetradecanoylglycerol + Glycerol-3-phosphate -> Phosphatidylglycerophosphate ditetradecanoyl + CMP | cytosol | 2.7.8.5 | - | -
Phosphatidate phosphatase (n-C14:0) | H2O + 1,2-ditetradecanoyl-sn-glycerol 3-phosphate -> Phosphate + H+ + 1,2-Diacyl-sn-glycerol ditetradecanoyl | cytosol | 3.1.3.4 | - | -
myristoyl-UDP-glucosyltransferase (monoglucosyl) | 1,2-Diacyl-sn-glycerol ditetradecanoyl + UDP-glucose -> Monoglucosyl-1,2 dimyristoylglycerol + UDP | cytosol | - | - | -
myristoyl-UDP-glucosyltransferase (diglucosyl) | UDP-glucose + Monoglucosyl-1,2 dimyristoylglycerol -> UDP + Diglucosyl-1,2 dimyristoylglycerol | cytosol | - | - | -
Fatty Acid Biosynthesis (N-C18:0) | 16 NADPH + 15 H+ + Acetoacetyl-ACP + 7 Malonyl-acyl-carrierprotein- -> 8 H2O + 16 NADP + 7 CO2 + 7 ACP + Octadecanoyl-ACP | cytosol | - | - | -
1-octadecanoyl-sn-glycerol 3-phosphate O-acyltransferase (n-C18:0) | 1-octadecanoyl-sn-glycerol 3-phosphate + Octadecanoyl-ACP + 2 H+ -> 1,2-dioctadecanoyl-sn-glycerol 3-phosphate + ACP | cytosol | 2.3.1.51 | - | -
CDP-diacylglycerol synthetase (n-C18:0) | CTP + 1,2-dioctadecanoyl-sn-glycerol 3-phosphate -> CDP-1,2-dioctadecanoylglycerol + PPi + H+ | cytosol | 2.7.7.41 | - | -
Phosphatidylglycerol synthase (n-C18:0) | Glycerol-3-phosphate + CDP-1,2-dioctadecanoylglycerol -> Phosphatidylglycerophosphate dioctadecanoyl + CMP | cytosol | 2.7.8.5 | - | -
phosphatidylglycerol phosphate phosphatase (n-C18:0) | H2O + Phosphatidylglycerophosphate dioctadecanoyl -> Phosphate + H+ + Phosphatidylglycerol dioctadecanoyl | cytosol | 3.1.3.27 | - | -
glycerol-3-phosphate acyltransferase (C18:0) | H+ + Glycerol-3-phosphate + Octadecanoyl-ACP -> ACP + 1-octadecanoyl-sn-glycerol 3-phosphate | cytosol | 2.3.1.15 | - | -
Cofactor Pool | 0.005 Ca2+ + 0.005 BIOT + 0.005 PAN + 0.005 Pyridoxol + 0.005 Folate + 0.005 Nicotinamide + 0.005 ABEE + 0.005 Riboflavin + 0.005 Thiamin + 0.005 Co2+ + 0.005 Mn2+ + 0.005 Mg + 0.005 Na+ + 0.005 Fe2+ + 0.005 K+ + 0.005 Cl- + 0.005 Acetyl-CoA + 0.0005 CoA + 0.0005 FAD + 0.005 NAD + 0.005 NADH + 0.005 NADP + 0.005 NADPH + 0.005 ATP + 0.005 ADP + 0.5 Phosphate + 0.005 PPi + 0.005 GTP + 0.005 GDP -> Cofactor Pool | cytosol | - | - | -
DNA replication | dATP + 0.5 dCTP + TTP + 0.5 dGTP + 4 ATP + H2O -> DNA replication + 4 ADP + 4 Phosphate + PPi | cytosol | - | - | -
Hydrogen selenide:NADP+ oxidoreductase | 3 H2O + 3 NADPH + Selenide -> 3 NADP + 10 H+ + Selenite | cytosol | 1.8.1.2 | - | -
biotin carboxylase | Holo-[carboxylase] + ATP + H2CO3 <-> Carboxybiotin-carboxyl-carrier protein + ADP + Phosphate + H+ | cytosol | 6.3.4.14 | cdf:CD630_19380 | -
Acetyl-Coa Carboxylase (Biotin-Dependent) | Acetyl-CoA + Carboxybiotin-carboxyl-carrier protein <-> Malonyl-CoA + Holo-[carboxylase] | cytosol | 6.4.1.2 | cdf:CD630_19360 or cdf:CD630_19370 | -
B-Ketoacyl Synthetase (Palmitate, N-C16:0) | 14 NADPH + Acetyl-CoA + 20 H+ + 7 Malonyl-CoA -> 6 H2O + 14 NADP + 8 CoA + 7 CO2 + Palmitate | cytosol | - | - | -

Genes: cdf:CD630_15660, cno:NT01CX_2157, ctyk:CTK_C04630, pek:FFJ24_018405, micg:GJV80_20440, bacy:QF06_16205, cpo:COPRO5265_1143, ddr:Deide_2p01850, dtn:DTL3_1149, pdc:CDIF630_03047, cdc:CD196_0734, meku:HUW50_01510, pdc:CDIF630_03024, aqt:FN924_06715, ctyk:CTK_C04620, cbol:CGC65_22710, cdrk:B9W14_18950, cdf:CD630_18980, carg:RSJ17_10895, eat:EAT1b_2208, csq:CSCA_5254, cdf:CD630_35630, cdc:CD196_2625, cbk:CLL_A3205, aur:HMPREF9243_1865, phx:KGNDJEFE_00736, bacq:DOE78_23035, cdc:CD196_1488, pdc:CDIF630_02416, roc:HF520_02550, mmaz:MmTuc01_3093, ddf:DEFDS_0740, cdrk:B9W14_01885, hebr:AEBR_0662, amyt:AMYT_2173, mbu:Mbur_1899, aell:AELL_1564, pseg:D3H65_14115, gtl:EP073_00665, aar:Acear_0873, minf:MESINF_0020, cthd:CDO33_10005, wen:wHa_01880, mfz:AOB57_012800, emt:CPZ25_011810, ahs:AHALO_0538, siv:SSIL_1915, csq:CSCA_1944, kst:KSMBR1_1896, brn:D1F64_13535, mgm:Mmc1_2943, mbu:Mbur_2108, pht:BLM14_10260, nap:C3L23_05350, mpli:E1742_00420, pdc:CDIF630_00650, ome:OLMES_3581, gba:J421_2715, apai:APAC_1791, mpz:Marpi_0688, jal:BZG29_19220, mpy:Mpsy_3013, mls:MSLAZ_1145, acp:A2cp1_2397, nap:C3L23_00405, cpaf:C6V80_04745, sul:SYO3AOP1_1477, clj:CLJU_c28290, tjr:TherJR_1765, gpa:GPA_18190, mev:Metev_1159, gph:GEMMAAP_03145, afl:Aflv_1936, mzi:HWN40_06070, orm:HTY61_05640, mmob:F6R98_20975, pdc:CDIF630_01434, rxy:Rxyl_1354, cdc:CD196_1084, ols:Olsu_1422, cdc:CD196_2555, ctc:CTC_02417, pca:Pcar_2502, slp:Slip_1534, cdf:CD630_19380, pdc:CDIF630_01578, pdc:CDIF630_02672, cdf:CD630_01160, pdc:CDIF630_02431, pdc:CDIF630_02669, cdf:CD630_01150, pfu:PF1771, cdf:CD630_01180, cdf:CD630_21970, cdf:CD630_01170, pdc:CDIF630_02671, cdf:CD630_21991, pdc:CDIF630_02670, cdf:CD630_21980, cdf:CD630_34280, cdc:CD196_3203, mfs:MFS40622_0928, cdf:CD630_31360, cdf:CD630_31150, cdc:CD196_2731, cdc:CD196_2927, cdf:CD630_30950, cdf:CD630_08180, cdf:CD630_31240, cdc:CD196_0374, pdc:CDIF630_03362, vbs:EGM51_15505, prg:RB151_009590, cdf:CD630_15340, hpaz:K756_11830, cdc:CD196_1726, cdc:CD196_2070, txy:Thexy_1257, dal:Dalk_2742, cdc:CD196_1175, kst:KSMBR1_2007, oho:Oweho_1258, cdf:CD630_15820, cdf:CD630_19360, cdf:CD630_19370, siw:GH266_22410, rpd:RPD_1153, dvn:HQ394_03370, cace:CACET_c13400, vcx:VAA049_1151, pzu:PHZ_c0552, ksc:CD178_02739, enr:H650_10540, enf:AKI40_0896, kna:B0W47_00965, cko:CKO_00437, gxy:GLX_04210, rhb:NY08_5174, fbt:D770_25305, lagg:B0E33_10030, vei:Veis_0353, bbp:BBPR_1114, dto:TOL2_C35980, mhi:Mhar_2273, dat:HRM2_16600, cdc:CD196_1330, rpj:N234_36945, dwd:DSCW_49790, cdf:CD630_08100, cdf:CD630_07230, now:GBF35_11770, noa:BKM31_32915, toc:Toce_0214, pdc:CDIF630_02610, mbas:ALGA_0699, cdf:CD630_28020, psf:PSE_3210, cdf:CD630_16650, cdf:CD630_15940, cdf:CD630_18250, pfla:Pflav_073950, cdc:CD196_2312, carg:RSJ17_11065, taci:TDSAC_1224, hhy:Halhy_4875, micb:MicB006_2476, mro:MROS_1678, rtr:RTCIAT899_CH00165, cdf:CD630_22320, tsh:Tsac_1655, cdf:CD630_22330, cdf:CD630_22310, aba:Acid345_4728, pbor:BSF38_00473, cdf:CD630_07280, rhj:HZY79_12550, llm:llmg_2331, cdf:CD630_27710, cdf:CD630_08330, cdf:CD630_01300, rsa:RSal33209_0845